# Fructose and mannose metabolism - Paraburkholderia sp. PGU19
KEGG pathway papg00051
Organism: Paraburkholderia sp. PGU19 (Prokaryotes > Bacteria > Betaproteobacteria > Burkholderiales)
Projected from a reference pathway through KEGG orthologs, so not all of it need apply to this organism.
Only part of this genome's gene assignments is listed here.
Class: Metabolism > Carbohydrate metabolism

## GDP-Man biosynthesis, Fru-6P => GDP-Man (module M01000, complete in this genome)
1. D-Fructose 6-phosphate <=> D-Mannose 6-phosphate. D-Mannose 6-phosphate <=> D-Fructose 6-phosphate (R00772, EC 5.3.1.8). Catalysed by mannose-1-phosphate guanylyltransferase / mannose-6-phosphate isomerase: PPGU19_017760.
2. D-Mannose 6-phosphate <=> D-Mannose 1-phosphate (R01818, EC 5.4.2.8). Catalysed by phosphomannomutase / phosphoglucomutase: pgm (PPGU19_025530).
3. D-Mannose 1-phosphate => GDP-mannose. GTP + D-Mannose 1-phosphate <=> Diphosphate + GDP-mannose (R00885, EC 2.7.7.13). Catalysed by mannose-1-phosphate guanylyltransferase / mannose-6-phosphate isomerase: PPGU19_017760.

## GDP-6-deoxy-Tal biosynthesis, GDP-Man => GDP-6-deoxy-Tal (module M01019, complete in this genome)
1. GDP-mannose => GDP-4-dehydro-6-deoxy-D-mannose. GDP-mannose <=> GDP-4-dehydro-6-deoxy-D-mannose + H2O (R00888, EC 4.2.1.47). Catalysed by GDPmannose 4,6-dehydratase: gmd_1 (PPGU19_017630), gmd_2 (PPGU19_028420).
2. GDP-4-dehydro-6-deoxy-D-mannose => GDP-6-deoxy-D-talose. GDP-6-deoxy-D-talose + NAD+ <=> GDP-4-dehydro-6-deoxy-D-mannose + NADH + H+ (R03396, EC 1.1.1.135). Catalysed by GDP-6-deoxy-D-talose 4-dehydrogenase: rmd (PPGU19_026440). Alternatively: GDP-6-deoxy-D-talose + NADP+ <=> GDP-4-dehydro-6-deoxy-D-mannose + NADPH + H+ (R03398, EC 1.1.1.135). Catalysed by GDP-6-deoxy-D-talose 4-dehydrogenase: rmd.

## Further reactions
- D-Glyceraldehyde 3-phosphate <=> Glycerone phosphate (R01015, EC 5.3.1.1). Catalysed by triosephosphate isomerase (TIM): tpiA (PPGU19_022780).
- L-Rhamnonate => 2-Dehydro-3-deoxy-L-rhamnonate. L-Rhamnonate <=> 2-Dehydro-3-deoxy-L-rhamnonate + H2O (R03774, EC 4.2.1.90). Catalysed by L-rhamnonate dehydratase: rhmD (PPGU19_036650).
- 2-Dehydro-3-deoxy-L-rhamnonate => 2,4-Diketo-3-deoxy-L-fuconate. 2-Dehydro-3-deoxy-L-rhamnonate + NAD+ <=> 2,4-Diketo-3-deoxy-L-fuconate + NADH + H+ (R11339, EC 1.1.1.401). Catalysed by 2-dehydro-3-deoxy-L-rhamnonate dehydrogenase (NAD+): fabG_5 (PPGU19_036630).

## Modules complete in this genome
- GDP-Man biosynthesis, Fru-6P => GDP-Man (M01000)
- GDP-6-deoxy-Tal biosynthesis, GDP-Man => GDP-6-deoxy-Tal (M01019)
